De Novo Triacylglycerol Biosynthesis TG(i-20:0/16:0/12:0) (SMP0147546, PW149215)

Organism: Mus musculus
Category: Metabolite Pathway / Metabolic
Propagated by homology from PW040887

Summary
A triglyceride (TG, triacylglycerol, TAG, or triacylglyceride) is an ester derived from glycerol and three fatty acids. Triglycerides are the main constituents of body fat in humans and other animals, as well as vegetable fat. They are also present in the blood to enable the bidirectional transference of adipose fat and blood glucose from the liver, and are a major component of human skin oils. (Wikipedia) De novo biosynthesis of triglycerides is also known as the phosphatidic acid pathway, and it is mainly associated with the liver and adipose tissue. All membrane-localized enzymes are coloured dark green in the image. First, dihydroxyacetone phosphate (or glycerone phosphate) from glycolysis is used by the cytosolic enzyme glycerol-3-phosphate dehydrogenase [NAD(+)] to synthesize sn-glycerol 3-phosphate. Second, the mitochondrial outer membrane enzyme glycerol-3-phosphate acyltransferase esterifies an acyl-group to the sn-1 position of sn-glycerol 3-phosphate to form 1-acyl-sn-glycerol 3-phosphate (lysophosphatidic acid or LPA). The next three steps are localized to the endoplasmic reticulum membrane. The enzyme 1-acyl-sn-glycerol-3-phosphate acyltransferase converts LPA into phosphatidic acid (1,2-diacyl-sn-glycerol 3-phosphate) by esterifying an acyl-group to the sn-2 position of the glycerol backbone. Next, magnesium-dependent phosphatidate phosphatase catalyzes the conversion of phosphatidic acid into diacylglycerol. Last, the enzyme diacylglycerol O-acyltransferase synthesizes triacylglycerol from diacylglycerol and a fatty acyl-CoA.

Reactions among these elements
1. PA(i-20:0/16:0) + Water => DG(i-20:0/16:0/0:0) + Phosphate; catalyst: Phosphatidate phosphatase (Lpin1)
2. DG(i-20:0/16:0/0:0) + Lauroyl-CoA => TG(i-20:0/16:0/12:0) + Coenzyme A; catalyst: Diacylglycerol O-acyltransferase
3. Dihydroxyacetone phosphate + NADH => Glycerol 3-phosphate + NAD; catalyst: Glycerol-3-phosphate dehydrogenase [NAD(+)], cytoplasmic (Gpd1)
4. Isoeicosanoyl-CoA + Glycerol 3-phosphate => Coenzyme A + LysoPA(i-20:0/0:0); catalyst: Glycerol-3-phosphate acyltransferase (Gpam)

Proteins
Glycerol-3-phosphate dehydrogenase [NAD(+)], cytoplasmic (Gpd1, P13707)

Metabolites
Coenzyme A; DG(i-20:0/16:0/0:0); Dihydroxyacetone phosphate; Glycerol 3-phosphate; Hydrogen Ion; Isoeicosanoyl-CoA; Lauroyl-CoA; LysoPA(i-20:0/0:0); NAD; NADH; PA(i-20:0/16:0); Phosphate; TG(i-20:0/16:0/12:0); Water

References
PMID 3027100, PMID 3755721, PMID 3015943, PMID 1721057, PMID 16682971, PMID 16141072, PMID 9299423, PMID 14656967, PMID 15367102, PMID 11792863, PMID 11138012, PMID 9789033